RNA degradation - Jeotgalibaca sp. MA1X17-3
KEGG pathway jem03018
Organism: Jeotgalibaca sp. MA1X17-3 (Prokaryotes > Bacteria > Bacilli > Jeotgalibaca)
Derived from the reference map by orthology, which does not show that the pathway is active here.
Class: Genetic Information Processing > Folding, sorting and degradation

The correct processing, quality control and turnover of cellular RNA molecules are critical to many aspects in the expression of genetic information. In eukaryotes, two major pathways of mRNA decay exist and both pathways are initiated by poly(A) shortening of the mRNA. In the 5' to 3' pathway, this is followed by decapping which then permits the 5' to 3' exonucleolytic degradation of transcripts. In the 3' to 5' pathway, the exosome, a large multisubunit complex, plays a key role. The exosome exists in archaeal cells, too. In bacteria, endoribonuclease E, a key enzyme involved in RNA decay and processing, organizes a protein complex called degradosome. RNase E or R interacts with the phosphate-dependent exoribonuclease polynucleotide phosphorylase, DEAD-box helicases, and additional factors in the RNA-degrading complex.

Genes:
* eno (LZ578_05560): phosphopyruvate hydratase [K01689; EC 4.2.1.11]
* pnp (LZ578_08055): polyribonucleotide nucleotidyltransferase [K00962; EC 2.7.7.8]
* LZ578_01955: DEAD/DEAH box helicase [K05592; EC 5.6.2.7]
* LZ578_05970: DEAD/DEAH box helicase [K05592; EC 5.6.2.7]
* LZ578_05120: HRDC domain-containing protein [K03654; EC 5.6.2.4]
* LZ578_07390: RecQ family ATP-dependent DNA helicase [K03654; EC 5.6.2.4]
* rho (LZ578_01885): transcription termination factor Rho [K03628]
* rny (LZ578_07550): ribonuclease Y [K18682; EC 3.1.-.-]
* LZ578_08045: ribonuclease J [K12574; EC 3.1.-.-]
* LZ578_08360: ribonuclease J [K12574; EC 3.1.-.-]
* pfkA (LZ578_07485): 6-phosphofructokinase [K00850; EC 2.7.1.11]
* dnaK (LZ578_07175): molecular chaperone DnaK [K04043]
